Cell wall biosynthesis in Vibrio parahaemolyticus BB22OP
Subsystem of AGORA2 Vibrio parahaemolyticus BB22OP, a genome-scale metabolic model of Vibrio parahaemolyticus BB22OP, version 2.01. It holds 29 reactions and 32 genes.

reaction | equation | compartment | EC | gene rule | PMID
CDPEAS: R07384 | CMP + 2 H+ + Plasmenylethanolamine <=> 1-Alkenyl-2-acylglycerol + CDP-ethanolamine(1-) | cytosol | - | VPBB_RS02190 or WP_015296229.1 | -
PLASMETHAPH: Plasmenylethanolamine ethanolamine phosphohydrolase | H2O + Plasmenylethanolamine <=> 1-Alkenyl-2-acylglycerol + O-phosphonatoethanaminium(1-) | cytosol | - | WP_029825885.1 | -
ETHAAL: Ethanolamine ammonia-lyase | Ethanolamine => Acetaldehyde + Ammonium | cytosol | 4.3.1.7 | WP_015296524.1 or VPBB_RS05400 | -
ETHAP: Ethanolamine phosphorylase | Ethanolamine + phosphate => (2-Aminoethyl)phosphonate + Hydrogen peroxide | cytosol | 4.99.1.- | VPBB_RS07515 | -
G1PACT: glucosamine-1-phosphate N-acetyltransferase | Acetyl-CoA + D-Glucosamine 1-phosphate => N-Acetyl-D-glucosamine 1-phosphate + CoA + H+ | cytosol | 2.3.1.157 | 1211705.3.2970_5_4.peg | -
GLNSP1: glutamine synthetase (uaaAgld) | ATP + Ammonium + Undecaprenyl-diphospho-N-acetylmuramoyl-(N-acetylglucosamine)-L-alanyl-D-glutamyl-L-lysyl-D-alanyl-D-alanine => ADP + H+ + phosphate + Undecaprenyl-diphospho-N-acetylmuramoyl-(N-acetylglucosamine)-L-alanyl-D-glutaminyl-L-lysyl-D-alanyl-D-alanine | cytosol | 6.3.1.2 | VPBB_RS00595 | -
HDG3PACT: Hexadecanoyl(palmitoyl)-glycerol-3-phosphate O-acyltransferase | Glycerol 3-phosphate + fa6coa,Iso-C16:0 CoA Isohexadecanoyl-CoA <=> 1-hexadecanoyl-sn-glycerol 3-phosphate + CoA | cytosol | - | (WP_005479185.1 or VPBB_RS14440) or (VPBB_RS09620 and VPBB_RS01975) | -
PGAMT: phosphoglucosamine mutase | D-Glucosamine 1-phosphate <=> D-Glucosamine 6-phosphate | cytosol | 5.4.2.10 | 1211705.3.2327_3.peg | -
SGAT: Stearoyl-glycerol-3-phosphate O-acyltransferase | Glycerol 3-phosphate + Stearoyl-CoA (n-C18:0CoA) => 1-octadecanoyl-sn-glycerol 3-phosphate + CoA | cytosol | - | (WP_005479185.1 or VPBB_RS14440) or (VPBB_RS09620 and VPBB_RS01975) | -
TDG3PACT: Tetradecanoyl-CoA(myristoyl)-glycerol-3-phosphate O-acyltransferase | Glycerol 3-phosphate + Tetradecanoyl-CoA (n-C14:0CoA) <=> 1-tetradecanoyl-sn-glycerol 3-phosphate + CoA | cytosol | - | (WP_005479185.1 or VPBB_RS14440) or (VPBB_RS01975 and VPBB_RS09620) | -
TDPAGTA: dTDP-4-amino-4,6-dideoxy-D-glucose transaminase | dTDP-4-dehydro-6-deoxy-alpha-D-glucose(2-) + L-glutamate => 2-Oxoglutarate + dTDP-4-amino-4,6-dideoxy-D-galactose | cytosol | 2.6.1.59 | VPBB_RS01070 | -
ADDGAL: dTDP-4-amino-4,6-dideoxy-D-glucose ammonia-lyase(dTDP-3-oxo-4,6-dideoxy-D-glucose-forming) | dTDP-4-amino-4,6-dideoxy-D-galactose <=> dTDP-3-oxo-4,6-dideoxy-D-glucose + Ammonium | cytosol | - | WP_015296625.1 or VPBB_RS06390 | -
TDPDRE: DTDP-4-Dehydrorhamnose 3, 5-Epimerase | dTDP-4-dehydro-6-deoxy-alpha-D-glucose(2-) => dTDP-4-dehydro-6-deoxy-L-mannose(2-) | cytosol | 5.1.3.13 | - | -
UAPGR: UDP-N-acetylenolpyruvoylglucosamine reductase | H+ + NADPH + UDP-N-acetyl-3-O-(1-carboxyvinyl)-D-glucosamine => NADP+ + UDP-N-acetylmuramate | cytosol | 1.1.1.158 | VPBB_RS14335 or WP_015297459.1 | -
UAMAS: UDP-N-acetylmuramoyl-L-alanine synthetase | L-alanine + ATP + UDP-N-acetylmuramate => ADP + H+ + phosphate + UDP-N-acetylmuramoyl-L-alanine | cytosol | 6.3.2.8 | VPBB_RS02210 | -
UAMAGS: UDP-N-acetylmuramoyl-L-alanyl-D-glutamate synthetase | ATP + D-Glutamate + UDP-N-acetylmuramoyl-L-alanine => ADP + H+ + phosphate + UDP-N-acetylmuramoyl-L-alanyl-D-glutamate | cytosol | 6.3.2.9 | VPBB_RS02195 or WP_005458170.1 | -
AMAGLL: UDP-N-acetylmuramoyl-L-alanyl-D-glutamate:L-lysine ligase | ATP + L-lysine + UDP-N-acetylmuramoyl-L-alanyl-D-glutamate <=> ADP + H+ + phosphate + UDP-N-acetylmuramoyl-L-alanyl-alpha-D-glutamyl-L-lysine | cytosol | - | WP_015297280.1 or VPBB_RS12275 | -
UAAGDS: UDP-N-acetylmuramoyl-L-alanyl-D-glutamyl-meso-2,6-diaminopimelate synthetase | meso-2,6-Diaminoheptanedioate + ATP + UDP-N-acetylmuramoyl-L-alanyl-D-glutamate => ADP + H+ + phosphate + UDP-N-acetylmuramoyl-L-alanyl-D-gamma-glutamyl-meso-2,6-diaminopimelate | cytosol | 6.3.2.13 | VPBB_RS02180 | -
UGMDDS: UDP-N-acetylmuramoyl-L-alanyl-D-glutamyl-meso-2,6-diaminopimeloyl-D-alanyl-D-alanine synthetase | D-Alanyl-D-alanine + ATP + UDP-N-acetylmuramoyl-L-alanyl-D-gamma-glutamyl-meso-2,6-diaminopimelate => ADP + H+ + phosphate + UDP-N-acetylmuramoyl-L-alanyl-D-glutamyl-meso-2,6-diaminopimeloyl-D-alanyl-D-alanine | cytosol | 6.3.2.15 | WP_015296228.1 | -
PAPPT3: phospho-N-acetylmuramoyl-pentapeptide-transferase (meso-2,6-diaminopimelate) | Undecaprenyl phosphate + UDP-N-acetylmuramoyl-L-alanyl-D-glutamyl-meso-2,6-diaminopimeloyl-D-alanyl-D-alanine => Undecaprenyl-diphospho-N-acetylmuramoyl-L-alanyl-D-glutamyl-meso-2,6-diaminopimeloyl-D-alanyl-D-alanine + UMP | cytosol | 2.7.8.13 | WP_015296229.1 or VPBB_RS02190 | -
UAGPT3: UDP-N-acetylglucosamine-N-acetylmuramyl-(pentapeptide)pyrophosphoryl-undecaprenol N-acetylglucosamine transferase | UDP-N-acetyl-alpha-D-glucosamine(2-) + Undecaprenyl-diphospho-N-acetylmuramoyl-L-alanyl-D-glutamyl-meso-2,6-diaminopimeloyl-D-alanyl-D-alanine => H+ + Undecaprenyl-diphospho-N-acetylmuramoyl-(N-acetylglucosamine)-L-ala-D-glu-meso-2,6-diaminopimeloyl-D-ala-D-ala + UDP | cytosol | 2.4.1.227 | VPBB_RS02205 | -
GLNSP3: glutamine synthetase (uaagmda) | ATP + Ammonium + Undecaprenyl-diphospho-N-acetylmuramoyl-(N-acetylglucosamine)-L-ala-D-glu-meso-2,6-diaminopimeloyl-D-ala-D-ala => ADP + H+ + phosphate + Undecaprenyl-diphospho-N-acetylmuramoyl-(N-acetylglucosamine)-L-alanyl-D-glutaminyl-meso-2,6-diaminopimeloyl-D-alanyl-D-alanine | cytosol | 6.3.1.2 | VPBB_RS00595 | -
PEPGLY: Peptidoglycan subunit synthesis | Peptidoglycan polymer (n-1 subunits) + H+ + Undecaprenyl-diphospho-N-acetylmuramoyl-(N-acetylglucosamine)-L-ala-D-glu-meso-2,6-diaminopimeloyl-D-ala-D-ala => Peptidoglycan polymer (n subunits) + CO2 + Undecaprenyl diphosphate | cytosol | - | VPBB_RS11790 or VPBB_RS13400 | -
UDCPDP: undecaprenyl-diphosphatase | H2O + Undecaprenyl diphosphate => H+ + phosphate + Undecaprenyl phosphate | cytosol | 3.6.1.27 | VPBB_RS01990 or WP_005479178.1 | -
PAPPT2: phospho-N-acetylmuramoyl-pentapeptide-transferase (gamma-glutamate) | UDP-N-acetylmuramoyl-L-alanyl-gamma-D-glutamyl-L-lysyl-D-alanyl-D-alanine + Undecaprenyl phosphate => Undecaprenyl-diphospho-N-acetylmuramoyl-L-alanyl-gamma-D-glutamyl-L-lysyl-D-alanyl-D-alanine + UMP | cytosol | 2.7.8.13 | WP_015296229.1 or VPBB_RS02190 | -
UAGPT2: UDP-N-acetylglucosamine-N-acetylmuramyl-(pentapeptide)pyrophosphoryl-undecaprenol N-acetylglucosamine transferase | Undecaprenyl-diphospho-N-acetylmuramoyl-L-alanyl-gamma-D-glutamyl-L-lysyl-D-alanyl-D-alanine + UDP-N-acetyl-alpha-D-glucosamine(2-) => H+ + Undecaprenyl-diphospho-N-acetylmuramoyl-(N-acetylglucosamine)-L-alanyl-gamma-D-glutamyl-L-lysyl-D-alanyl-D-alanine + UDP | cytosol | 2.4.1.227 | VPBB_RS02205 | -
GLNSP2: glutamine synthetase (uaaGgla) | ATP + Ammonium + Undecaprenyl-diphospho-N-acetylmuramoyl-(N-acetylglucosamine)-L-alanyl-gamma-D-glutamyl-L-lysyl-D-alanyl-D-alanine => ADP + H+ + phosphate + Undecaprenyl-diphospho-N-acetylmuramoyl-(N-acetylglucosamine)-L-alanyl-D-isoglutaminyl-L-lysyl-D-alanyl-D-alanine | cytosol | 6.3.1.2 | VPBB_RS00595 | -
UDCPDPS: Undecaprenyl diphosphate synthase | Farnesyl diphosphate + 8 Isopentenyl diphosphate => 8 Diphosphate + Undecaprenyl diphosphate | cytosol | 2.5.1.31 | VPBB_RS10800 | -
URFGTT | 2-Octaprenyl-6-methoxy-1,4-benzoquinone + S-Adenosyl-L-methionine => 2-Octaprenyl-3-methyl-6-methoxy-1,4-benzoquinone + S-Adenosyl-L-homocysteine + H+ | cytosol | 2.1.1.- | 1211705.3.90_13.peg | -

Genes: WP_015296625.1, VPBB_RS06390, WP_015297280.1, VPBB_RS12275, VPBB_RS02190, WP_015296229.1, WP_015296524.1, VPBB_RS05400, VPBB_RS07515, 1211705.3.2970_5_4.peg, VPBB_RS00595, WP_005479185.1, VPBB_RS14440, VPBB_RS09620, VPBB_RS01975, VPBB_RS11790, VPBB_RS13400, 1211705.3.2327_3.peg, WP_029825885.1, VPBB_RS01070, VPBB_RS02180, VPBB_RS02205, VPBB_RS02195, WP_005458170.1, VPBB_RS02210, VPBB_RS14335, WP_015297459.1, VPBB_RS01990, WP_005479178.1, VPBB_RS10800, WP_015296228.1, 1211705.3.90_13.peg